phospholipid biosynthesis (CL(18:1(9Z)/16:0/18:1(9Z)/17:0cycw7c)) (PW001595)

Organism: Escherichia coli K-12 MG1655
Source: ECMDB

Proteins:
1-acyl-sn-glycerol-3-phosphate acyltransferase (plsC, b3018, P26647); Acyl carrier protein (acpP, b1094, P0A6A8); CDP-diacylglycerol--glycerol-3-phosphate 3-phosphatidyltransferase (pgsA, b1912, P0ABF8); CDP-diacylglycerol--serine O-phosphatidyltransferase (pssA, b2585, P23830); Cardiolipin synthase C (clsC, b1046, P75919); Glycerol-3-phosphate acyltransferase (plsB, b4041, P0A7A7); Glycerol-3-phosphate dehydrogenase [NAD(P)+] (gpsA, b3608, P0A6S7); Phosphatidate cytidylyltransferase (cdsA, b0175, P0ABG1); Phosphatidylglycerophosphatase A (pgpA, b0418, P18200); Phosphatidylglycerophosphatase B (pgpB, b1278, P0A924)

Metabolites:
CDP-DG(19:1(9Z)/18:1(9Z)); CL(18:1(9Z)/16:0/18:1(9Z)/17:0cycw7c); Coenzyme A; Cytidine monophosphate; Cytidine triphosphate; DG(19:1(9Z)/18:1(9Z)/0:0); Dihydroxyacetone phosphate; Ethanolamine; Glycerol 3-phosphate; Hydrogen ion; L-Serine; LPA(18:1(9Z)/0:0); NADP; NADPH; Octadecenoyl-CoA (N-C18:1CoA); PE(15:0/17:0cycw7c); PG(18:1(9Z)/18:1(9Z)); PGP(18:1(9Z)/18:1(9Z)); PS(19:iso/18:1(9Z)); Phosphate; Pyrophosphate; Stearoyl-CoA; Water

Reactions of these enzymes among the pathway's metabolites:
1. Dihydroxyacetone phosphate + Hydrogen Ion + NADPH => NADP + Glycerol 3-phosphate; enzyme: Glycerol-3-phosphate dehydrogenase [NAD(P)+] (gpsA)
2. DG(19:1(9Z)/18:1(9Z)/0:0) + Hydrogen Ion + Cytidine triphosphate => Pyrophosphate + CDP-DG(19:1(9Z)/18:1(9Z)); enzyme: Phosphatidate cytidylyltransferase (cdsA)
3. CDP-DG(19:1(9Z)/18:1(9Z)) + Glycerol 3-phosphate => Hydrogen Ion + Cytidine monophosphate + PGP(18:1(9Z)/18:1(9Z)); enzyme: CDP-diacylglycerol--glycerol-3-phosphate 3-phosphatidyltransferase (pgsA)
4. PGP(18:1(9Z)/18:1(9Z)) + Water => Phosphate + PG(18:1(9Z)/18:1(9Z)); enzyme: Phosphatidylglycerophosphatase A (pgpA), Phosphatidylglycerophosphatase B (pgpB)